output_orthofinder_from_UTI89 (PaulineGHG/aucomana): gluconeogenesis II (Methanobacterium thermoautotrophicum)
Organism: an organism or community that the file does not name
10 reactions and 16 genes.

1. enolase (2PGADEHYDRAT-RXN)
   2-phospho-D-glycerate ⇌ H2O + phosphoenolpyruvate  (cytosol)
   Genes: ECIAI1_2887

2. phosphoenolpyruvate carboxylase subunit (PEPCARBOX-RXN)
   phosphoenolpyruvate + hydrogencarbonate → phosphate + oxaloacetate  (cytosol)
   Genes: ECIAI1_4164

3. pyruvate kinase II (PEPDEPHOS-RXN)
   H+ + phosphoenolpyruvate + ADP → pyruvate + ATP  (cytosol)
   Genes: (ECIAI1_1927) or (ECIAI1_1728)

4. phosphoenolpyruvate synthase (PEPSYNTH-RXN)
   H2O + ATP + pyruvate ⇌ 2 H+ + phosphate + phosphoenolpyruvate + AMP  (cytosol)
   Genes: ECIAI1_1756

5. putative electron transport protein YccM (PYRUFLAVREDUCT-RXN)
   2 an oxidized ferredoxin [iron-sulfur] cluster + pyruvate + coenzyme A ⇌ acetyl-CoA + CO2 + 2 a reduced ferredoxin [iron-sulfur] cluster + H+  (cytosol)
   Genes: ECIAI1_1034

6. phosphoglycerate mutase 1 (3PGAREARR-RXN)
   2-phospho-D-glycerate ⇌ 3-phospho-D-glycerate  (cytosol)
   Genes: (ECIAI1_0723) or (ECIAI1_3785)

7. hypothetical protein (F16ALDOLASE-RXN)
   β-D-fructose 1,6-bisphosphate ⇌ glycerone phosphate + D-glyceraldehyde 3-phosphate  (cytosol)
   Genes: (ECIAI1_2170) or (ECIAI1_2171) or (ECIAI1_3045)

8. triosephosphate isomerase (TRIOSEPISOMERIZATION-RXN)
   D-glyceraldehyde 3-phosphate ⇌ glycerone phosphate  (cytosol)
   Genes: ECIAI1_4124

9. glucose-6-phosphate isomerase (PGLUCISOM-RXN)
   D-glucopyranose 6-phosphate ⇌ β-D-fructofuranose 6-phosphate  (cytosol)
   Genes: ECIAI1_4250

10. carnitine operon protein CaiE (RXN0-5224)
   hydrogencarbonate + H+ ⇌ CO2 + H2O  (cytosol)
   Genes: (ECIAI1_0124) or (ECIAI1_0037) or (ECIAI1_1227)

Genes: ECIAI1_2887, ECIAI1_0723, ECIAI1_3785, ECIAI1_2170, ECIAI1_2171, ECIAI1_3045, ECIAI1_4164, ECIAI1_1927, ECIAI1_1728, ECIAI1_1756, ECIAI1_4250, ECIAI1_1034, ECIAI1_0124, ECIAI1_0037, ECIAI1_1227, ECIAI1_4124